# Biosynthesis of cofactors - Campylobacter lari NCTC 11845
KEGG pathway cln01240
Organism: Campylobacter lari NCTC 11845 (Prokaryotes > Bacteria > Campylobacterota > Campylobacter)
Derived from the reference map by orthology, which does not show that the pathway is active here.
Class: Pathway map

Heme biosynthesis, plants and bacteria, glutamate => heme (module M00121, complete in this genome):
1) L-Glutamate => L-Glutamyl-tRNA(Glu). tRNA(Glu) + L-Glutamate + ATP <=> L-Glutamyl-tRNA(Glu) + Diphosphate + AMP (R05578, EC 6.1.1.17, 6.1.1.24). Catalysed by glutamyl-tRNA synthetase: gltX2 (UPTC3659_1516); nondiscriminating glutamyl-tRNA synthetase: gltX1 (UPTC3659_0824).
2) L-Glutamyl-tRNA(Glu) => (S)-4-Amino-5-oxopentanoate. L-Glutamyl-tRNA(Glu) + NADPH + H+ <=> (S)-4-Amino-5-oxopentanoate + tRNA(Glu) + NADP+ (R04109, EC 1.2.1.70). Catalysed by glutamyl-tRNA reductase: hemA (UPTC3659_0887).
3) (S)-4-Amino-5-oxopentanoate => 5-Aminolevulinate. 5-Aminolevulinate <=> (S)-4-Amino-5-oxopentanoate (R02272, EC 5.4.3.8). Catalysed by glutamate-1-semialdehyde 2,1-aminomutase: hemL (UPTC3659_0615).
4) 5-Aminolevulinate => Porphobilinogen. 2 5-Aminolevulinate <=> Porphobilinogen + 2 H2O (R00036, EC 4.2.1.24). Catalysed by porphobilinogen synthase: hemB (UPTC3659_1345).
5) Porphobilinogen => Hydroxymethylbilane. 4 Porphobilinogen + H2O <=> Hydroxymethylbilane + 4 Ammonia (R00084, EC 2.5.1.61). Catalysed by hydroxymethylbilane synthase: hemC (UPTC3659_0884).
6) Hydroxymethylbilane => Uroporphyrinogen III. Hydroxymethylbilane <=> Uroporphyrinogen III + H2O (R03165, EC 4.2.1.75). Catalysed by uroporphyrinogen-III synthase: hemD (UPTC3659_1336).
7) Uroporphyrinogen III => Coproporphyrinogen III. Uroporphyrinogen III <=> Coproporphyrinogen III + 4 CO2 (R03197, EC 4.1.1.37). Catalysed by uroporphyrinogen decarboxylase: hemE (UPTC3659_0561).
8) Coproporphyrinogen III => Protoporphyrinogen IX. Coproporphyrinogen III + 2 S-Adenosyl-L-methionine <=> Protoporphyrinogen IX + 2 CO2 + 2 L-Methionine + 2 5'-Deoxyadenosine (R06895, EC 1.3.98.3). Catalysed by oxygen-independent coproporphyrinogen III oxidase: hemN2 (UPTC3659_1347).
9) Protoporphyrinogen IX => Protoporphyrin. Protoporphyrinogen IX + 3 Acceptor <=> Protoporphyrin + 3 Reduced acceptor (R12605, EC 1.3.99.-). Catalysed by protoporphyrinogen IX oxidase: UPTC3659_1774.
10) Protoporphyrin => Heme. Protoporphyrin + Fe2+ <=> Heme + 2 H+ (R00310, EC 4.98.1.1). Catalysed by protoporphyrin/coproporphyrin ferrochelatase: hemH (UPTC3659_1282).

Pyrimidine ribonucleotide biosynthesis, UMP => UDP/UTP,CDP/CTP (module M00052, complete in this genome):
1) UMP <=> UDP. ATP + UMP <=> ADP + UDP (R00158, EC 2.7.4.22). Catalysed by uridylate kinase: pyrH (UPTC3659_0709).
2) UDP <=> UTP. ATP + UDP <=> ADP + UTP (R00156, EC 2.7.4.6). Catalysed by nucleoside-diphosphate kinase: ndk (UPTC3659_1544).
3) UTP => CTP. ATP + UTP + Ammonia <=> ADP + Orthophosphate + CTP (R00571, EC 6.3.4.2). Catalysed by CTP synthase: pyrG (UPTC3659_0017). Alternatively: ATP + UTP + L-Glutamine + H2O <=> ADP + Orthophosphate + CTP + L-Glutamate (R00573, EC 6.3.4.2). Catalysed by CTP synthase: pyrG.
4) CTP <=> CDP. ATP + CDP <=> ADP + CTP (R00570, EC 2.7.4.6). Catalysed by nucleoside-diphosphate kinase: ndk.

Coenzyme A biosynthesis, pantothenate => CoA (module M00120, complete in this genome):
1) Pantothenate => D-4'-Phosphopantothenate. ATP + Pantothenate <=> ADP + D-4'-Phosphopantothenate (R03018, EC 2.7.1.33). Catalysed by type III pantothenate kinase: coaX (UPTC3659_0509).
2) D-4'-Phosphopantothenate => (R)-4'-Phosphopantothenoyl-L-cysteine. CTP + D-4'-Phosphopantothenate + L-Cysteine <=> CMP + Diphosphate + (R)-4'-Phosphopantothenoyl-L-cysteine (R04231, EC 6.3.2.5). Catalysed by phosphopantothenoylcysteine decarboxylase / phosphopantothenate---cysteine ligase: dfp (UPTC3659_1192).
3) (R)-4'-Phosphopantothenoyl-L-cysteine => Pantetheine 4'-phosphate. (R)-4'-Phosphopantothenoyl-L-cysteine <=> Pantetheine 4'-phosphate + CO2 (R03269, EC 4.1.1.36). Catalysed by phosphopantothenoylcysteine decarboxylase / phosphopantothenate---cysteine ligase: dfp.
4) Pantetheine 4'-phosphate => Dephospho-CoA. ATP + Pantetheine 4'-phosphate <=> Diphosphate + Dephospho-CoA (R03035, EC 2.7.7.3). Catalysed by pantetheine-phosphate adenylyltransferase: coaD (UPTC3659_0860).
5) Dephospho-CoA => CoA. ATP + Dephospho-CoA <=> ADP + CoA (R00130, EC 2.7.1.24). Catalysed by dephospho-CoA kinase: coaE (UPTC3659_0071).

Biotin biosynthesis, pimeloyl-ACP/CoA => biotin (module M00123, complete in this genome):
1) Pimeloyl-[acyl-carrier protein] => 8-Amino-7-oxononanoate. Pimeloyl-[acyl-carrier protein] + L-Alanine <=> 8-Amino-7-oxononanoate + Acyl-carrier protein + CO2 (R10124, EC 2.3.1.47). Catalysed by 8-amino-7-oxononanoate synthase: bioF (UPTC3659_1598).
2) New starting compound: Pimeloyl-CoA => 8-Amino-7-oxononanoate. Pimeloyl-CoA + L-Alanine <=> 8-Amino-7-oxononanoate + CoA + CO2 (R03210, EC 2.3.1.47). Catalysed by 8-amino-7-oxononanoate synthase: bioF.
3) 8-Amino-7-oxononanoate => 7,8-Diaminononanoate. S-Adenosyl-L-methionine + 8-Amino-7-oxononanoate <=> S-Adenosyl-4-methylthio-2-oxobutanoate + 7,8-Diaminononanoate (R03231, EC 2.6.1.62). Catalysed by adenosylmethionine---8-amino-7-oxononanoate aminotransferase: bioA (UPTC3659_1600).
4) 7,8-Diaminononanoate => Dethiobiotin. ATP + 7,8-Diaminononanoate + CO2 <=> ADP + Orthophosphate + Dethiobiotin (R03182, EC 6.3.3.3). Catalysed by dethiobiotin synthetase: bioD (UPTC3659_1601).
5) Dethiobiotin => Biotin. Dethiobiotin + Sulfur donor + 2 S-Adenosyl-L-methionine + 2 e- + 2 H+ <=> Biotin + 2 L-Methionine + 2 5'-Deoxyadenosine (R01078, EC 2.8.1.6). Catalysed by biotin synthase: bioB (UPTC3659_0178).

Molybdenum cofactor biosynthesis, GTP => molybdenum cofactor (module M00880, complete in this genome):
1) GTP => (8S)-3',8-Cyclo-7,8-dihydroguanosine 5'-triphosphate. GTP + S-Adenosyl-L-methionine + Reduced acceptor <=> (8S)-3',8-Cyclo-7,8-dihydroguanosine 5'-triphosphate + 5'-Deoxyadenosine + L-Methionine + Acceptor (R09394, EC 4.1.99.22). Catalysed by GTP 3',8-cyclase: moaA (UPTC3659_1639).
2) (8S)-3',8-Cyclo-7,8-dihydroguanosine 5'-triphosphate => Precursor Z. (8S)-3',8-Cyclo-7,8-dihydroguanosine 5'-triphosphate + H2O <=> Precursor Z + Diphosphate (R11372, EC 4.6.1.17). Catalysed by cyclic pyranopterin monophosphate synthase: moaC (UPTC3659_0163).
3) Precursor Z => Molybdopterin. Precursor Z + 2 Thiocarboxy-[sulfur-carrier protein] <=> Molybdopterin + 2 Sulfur-carrier protein (R09395, EC 2.8.1.12). Catalysed by molybdopterin synthase catalytic subunit: moaE (UPTC3659_0367).
4) Molybdopterin => Adenylated molybdopterin. ATP + Molybdopterin <=> Diphosphate + Adenylated molybdopterin (R09726, EC 2.7.7.75). Catalysed by molybdopterin adenylyltransferase: mogA (UPTC3659_0807).
5) Adenylated molybdopterin => Molybdoenzyme molybdenum cofactor. Adenylated molybdopterin + Molybdate <=> Molybdoenzyme molybdenum cofactor + AMP + H2O (R09735, EC 2.10.1.1). Catalysed by molybdopterin molybdotransferase: moeA2 (UPTC3659_0366), moeA1 (UPTC3659_0848).

Menaquinone biosynthesis, modified futalosine pathway (module M00931, complete in this genome):
1) Chorismate => 3-[(1-Carboxyvinyl)oxy]benzoate. Chorismate <=> 3-[(1-Carboxyvinyl)oxy]benzoate + H2O (R10666, EC 4.2.1.151). Catalysed by chorismate dehydratase: mqnA2 (UPTC3659_1514).
2) 3-[(1-Carboxyvinyl)oxy]benzoate => 6-Amino-6-deoxyfutalosine. S-Adenosyl-L-methionine + 3-[(1-Carboxyvinyl)oxy]benzoate + H2O <=> 6-Amino-6-deoxyfutalosine + L-Methionine + HCO3- (R10667, EC 2.5.1.120). Catalysed by aminodeoxyfutalosine synthase: UPTC3659_0447.
3) 6-Amino-6-deoxyfutalosine => Dehypoxanthine futalosine. 6-Amino-6-deoxyfutalosine + H2O <=> Dehypoxanthine futalosine + Adenine (R10668, EC 3.2.2.30). Catalysed by adenosylhomocysteine/aminodeoxyfutalosine nucleosidase: pfs (UPTC3659_0222).
4) Dehypoxanthine futalosine => Cyclic dehypoxanthine futalosine. Dehypoxanthine futalosine + S-Adenosyl-L-methionine <=> Cyclic dehypoxanthine futalosine + 5'-Deoxyadenosine + L-Methionine (R08588, EC 1.21.98.1). Catalysed by cyclic dehypoxanthinyl futalosine synthase: mqnC (UPTC3659_0790).
5) Cyclic dehypoxanthine futalosine => 1,4-Dihydroxy-6-naphthoate. Cyclic dehypoxanthine futalosine <=> 1,4-Dihydroxy-6-naphthoate + Glycerone (R08589, EC 4.1.99.29). Catalysed by 5,8-dihydroxy-2-naphthoate synthase: mqnD (UPTC3659_0172).

Adenine ribonucleotide biosynthesis, IMP => ADP,ATP (module M00049, complete in this genome):
1) IMP => N6-(1,2-Dicarboxyethyl)-AMP. GTP + IMP + L-Aspartate <=> GDP + Orthophosphate + N6-(1,2-Dicarboxyethyl)-AMP (R01135, EC 6.3.4.4). Catalysed by adenylosuccinate synthase: purA (UPTC3659_0384).
2) N6-(1,2-Dicarboxyethyl)-AMP => AMP. N6-(1,2-Dicarboxyethyl)-AMP <=> Fumarate + AMP (R01083, EC 4.3.2.2). Catalysed by adenylosuccinate lyase: purB (UPTC3659_0029).
3) AMP => ADP. ATP + AMP <=> 2 ADP (R00127, EC 2.7.4.3). Catalysed by adenylate kinase: adk (UPTC3659_0744).
4) ADP => ATP. ATP + NDP <=> ADP + Nucleoside triphosphate (R00331, EC 2.7.4.6). Catalysed by nucleoside-diphosphate kinase: ndk.

Riboflavin biosynthesis, plants and bacteria, GTP => riboflavin/FMN/FAD (module M00125, partly present):
1) GTP => 2,5-Diamino-6-(5-phospho-D-ribosylamino)pyrimidin-4(3H)-one. GTP + 4 H2O <=> Formate + 2,5-Diamino-6-(5-phospho-D-ribosylamino)pyrimidin-4(3H)-one + 2 Orthophosphate (R00425, EC 3.5.4.25). Catalysed by GTP cyclohydrolase II: ribA (UPTC3659_1344); 3,4-dihydroxy 2-butanone 4-phosphate synthase / GTP cyclohydrolase II: ribAB (UPTC3659_0698).
2) 2,5-Diamino-6-(5-phospho-D-ribosylamino)pyrimidin-4(3H)-one => 5-Amino-6-(5'-phosphoribosylamino)uracil. 2,5-Diamino-6-(5-phospho-D-ribosylamino)pyrimidin-4(3H)-one + H2O <=> 5-Amino-6-(5'-phosphoribosylamino)uracil + Ammonia (R03459, EC 3.5.4.26). Catalysed by diaminohydroxyphosphoribosylaminopyrimidine deaminase / 5-amino-6-(5-phosphoribosylamino)uracil reductase: ribD (UPTC3659_0244).
3) 5-Amino-6-(5'-phosphoribosylamino)uracil => 5-Amino-6-(5'-phospho-D-ribitylamino)uracil. 5-Amino-6-(5'-phospho-D-ribitylamino)uracil + NADP+ <=> 5-Amino-6-(5'-phosphoribosylamino)uracil + NADPH + H+ (R03458, EC 1.1.1.193). Catalysed by diaminohydroxyphosphoribosylaminopyrimidine deaminase / 5-amino-6-(5-phosphoribosylamino)uracil reductase: ribD.
4) 5-Amino-6-(5'-phospho-D-ribitylamino)uracil => 5-Amino-6-(1-D-ribitylamino)uracil. Reaction R07280. No gene is listed for this step.
5) New starting compound: D-Ribulose 5-phosphate => L-3,4-Dihydroxybutan-2-one 4-phosphate. D-Ribulose 5-phosphate <=> L-3,4-Dihydroxybutan-2-one 4-phosphate + Formate (R07281, EC 4.1.99.12). Catalysed by 3,4-dihydroxy 2-butanone 4-phosphate synthase / GTP cyclohydrolase II: ribAB.
6) 5-Amino-6-(1-D-ribitylamino)uracil + L-3,4-Dihydroxybutan-2-one 4-phosphate => 6,7-Dimethyl-8-(D-ribityl)lumazine. 5-Amino-6-(1-D-ribitylamino)uracil + L-3,4-Dihydroxybutan-2-one 4-phosphate <=> 6,7-Dimethyl-8-(D-ribityl)lumazine + 2 H2O + Orthophosphate (R04457, EC 2.5.1.78). Catalysed by 6,7-dimethyl-8-ribityllumazine synthase: ribH (UPTC3659_0572).
7) 6,7-Dimethyl-8-(D-ribityl)lumazine => Riboflavin. 2 6,7-Dimethyl-8-(D-ribityl)lumazine <=> Riboflavin + 5-Amino-6-(1-D-ribitylamino)uracil (R00066, EC 2.5.1.9). Catalysed by riboflavin synthase: ribE (UPTC3659_1315).
8) Riboflavin => FMN. ATP + Riboflavin <=> ADP + FMN (R00549, EC 2.7.1.26). Catalysed by riboflavin kinase / FMN adenylyltransferase: ribF (UPTC3659_0774).
9) FMN => FAD. ATP + FMN <=> Diphosphate + FAD (R00161, EC 2.7.7.2). Catalysed by riboflavin kinase / FMN adenylyltransferase: ribF.

Pimeloyl-ACP biosynthesis, BioC-BioH pathway, malonyl-ACP => pimeloyl-ACP (module M00572, partly present):
1) Malonyl-[acyl-carrier protein] => Malonyl-[acp] methyl ester. S-Adenosyl-L-methionine + Malonyl-[acyl-carrier protein] <=> S-Adenosyl-L-homocysteine + Malonyl-[acp] methyl ester (R09543, EC 2.1.1.197). Catalysed by malonyl-CoA O-methyltransferase: bioC (UPTC3659_1596).
2) Malonyl-[acp] methyl ester => 3-Ketoglutaryl-[acp] methyl ester. Malonyl-[acp] methyl ester + Malonyl-[acyl-carrier protein] <=> 3-Ketoglutaryl-[acp] methyl ester + CO2 + Acyl-carrier protein (R10115, EC 2.3.1.179). Catalysed by 3-oxoacyl-[acyl-carrier-protein] synthase II: fabF (UPTC3659_0307).
3) 3-Ketoglutaryl-[acp] methyl ester => 3-Hydroxyglutaryl-[acp] methyl ester. 3-Ketoglutaryl-[acp] methyl ester + NADPH + H+ <=> 3-Hydroxyglutaryl-[acp] methyl ester + NADP+ (R10116, EC 1.1.1.100). Catalysed by 3-oxoacyl-[acyl-carrier protein] reductase: fabG (UPTC3659_0289).
4) 3-Hydroxyglutaryl-[acp] methyl ester => Enoylglutaryl-[acp] methyl ester. 3-Hydroxyglutaryl-[acp] methyl ester <=> Enoylglutaryl-[acp] methyl ester + H2O (R10117, EC 4.2.1.59). Catalysed by 3-hydroxyacyl-[acyl-carrier-protein] dehydratase: fabZ (UPTC3659_1614).
5) Enoylglutaryl-[acp] methyl ester => Glutaryl-[acp] methyl ester. Reaction R10118. No gene is listed for this step.
6) Glutaryl-[acp] methyl ester => 3-Ketopimeloyl-[acp] methyl ester. Glutaryl-[acp] methyl ester + Malonyl-[acyl-carrier protein] <=> 3-Ketopimeloyl-[acp] methyl ester + CO2 + Acyl-carrier protein (R10119, EC 2.3.1.179). Catalysed by 3-oxoacyl-[acyl-carrier-protein] synthase II: fabF.
7) 3-Ketopimeloyl-[acp] methyl ester => 3-Hydroxypimeloyl-[acp] methyl ester. 3-Ketopimeloyl-[acp] methyl ester + NADPH + H+ <=> 3-Hydroxypimeloyl-[acp] methyl ester + NADP+ (R10120, EC 1.1.1.100). Catalysed by 3-oxoacyl-[acyl-carrier protein] reductase: fabG.
8) 3-Hydroxypimeloyl-[acp] methyl ester => Enoylpimeloyl-[acp] methyl ester. 3-Hydroxypimeloyl-[acp] methyl ester <=> Enoylpimeloyl-[acp] methyl ester + H2O (R10121, EC 4.2.1.59). Catalysed by 3-hydroxyacyl-[acyl-carrier-protein] dehydratase: fabZ.
9) Enoylpimeloyl-[acp] methyl ester => Pimeloyl-[acyl-carrier protein] methyl ester. Reaction R10122. No gene is listed for this step.
10) Pimeloyl-[acyl-carrier protein] methyl ester => Pimeloyl-[acyl-carrier protein]. Pimeloyl-[acyl-carrier protein] methyl ester + H2O <=> Pimeloyl-[acyl-carrier protein] + Methanol (R09725, EC 3.1.1.85). Catalysed by pimeloyl-[acyl-carrier protein] methyl ester esterase: UPTC3659_1597.

Thiamine biosynthesis, prokaryotes, AIR (+ DXP/tyrosine) => TMP/TPP (module M00127, partly present):
1) Sulfur-carrier protein => Adenylyl-[sulfur-carrier protein]. Sulfur-carrier protein + ATP <=> Adenylyl-[sulfur-carrier protein] + Diphosphate (R07459, EC 2.7.7.73). Catalysed by sulfur carrier protein ThiS adenylyltransferase: thiF (UPTC3659_1365).
2) Adenylyl-[sulfur-carrier protein] => Thiocarboxy-[sulfur-carrier protein]. Reaction R07461. No gene is listed for this step.
3) New starting compound: L-Tyrosine => Iminoglycine. L-Tyrosine + S-Adenosyl-L-methionine + Reduced acceptor <=> Iminoglycine + 4-Cresol + 5'-Deoxyadenosine + L-Methionine + Acceptor (R10246, EC 4.1.99.19). Catalysed by 2-iminoacetate synthase: thiH (UPTC3659_1363).
4) 1-Deoxy-D-xylulose 5-phosphate + Iminoglycine + Thiocarboxy-[sulfur-carrier protein] => 2-[(2R,5Z)-2-Carboxy-4-methylthiazol-5(2H)-ylidene]ethyl phosphate. 1-Deoxy-D-xylulose 5-phosphate + Iminoglycine + Thiocarboxy-[sulfur-carrier protein] <=> 2-[(2R,5Z)-2-Carboxy-4-methylthiazol-5(2H)-ylidene]ethyl phosphate + Sulfur-carrier protein + 2 H2O (R10247, EC 2.8.1.10). Catalysed by thiazole synthase: thiG (UPTC3659_1364).
5) 2-[(2R,5Z)-2-Carboxy-4-methylthiazol-5(2H)-ylidene]ethyl phosphate => 2-(2-Carboxy-4-methylthiazol-5-yl)ethyl phosphate. Reaction R09977. No gene is listed for this step.
6) New starting compound: Aminoimidazole ribotide => 4-Amino-2-methyl-5-(phosphooxymethyl)pyrimidine. Reaction R03472. No gene is listed for this step.
7) 4-Amino-2-methyl-5-(phosphooxymethyl)pyrimidine => 4-Amino-5-hydroxymethyl-2-methylpyrimidine diphosphate. ATP + 4-Amino-2-methyl-5-(phosphooxymethyl)pyrimidine <=> ADP + 4-Amino-5-hydroxymethyl-2-methylpyrimidine diphosphate (R04509, EC 2.7.4.7). Catalysed by hydroxymethylpyrimidine/phosphomethylpyrimidine kinase: thiD (UPTC3659_1339).
8) 4-Amino-5-hydroxymethyl-2-methylpyrimidine diphosphate + 2-(2-Carboxy-4-methylthiazol-5-yl)ethyl phosphate => Thiamin monophosphate. 4-Amino-5-hydroxymethyl-2-methylpyrimidine diphosphate + 2-(2-Carboxy-4-methylthiazol-5-yl)ethyl phosphate <=> Thiamin monophosphate + Diphosphate + CO2 (R10712, EC 2.5.1.3). Catalysed by thiamine-phosphate pyrophosphorylase: thiE (UPTC3659_1337), UPTC3659_1362.
9) Thiamin monophosphate => Thiamin diphosphate. ATP + Thiamin monophosphate <=> ADP + Thiamin diphosphate (R00617, EC 2.7.4.16). Catalysed by thiamine-monophosphate kinase: thiL (UPTC3659_0421).

De novo pyrimidine biosynthesis, glutamine (+ PRPP) => UMP (module M00051, partly present):
1) L-Glutamine => Carbamoyl phosphate. 2 ATP + L-Glutamine + HCO3- + H2O <=> 2 ADP + Orthophosphate + L-Glutamate + Carbamoyl phosphate (R00575, EC 6.3.5.5). Catalysed by carbamoyl-phosphate synthase large subunit: carB (UPTC3659_1609); carbamoyl-phosphate synthase small subunit: carA (UPTC3659_0388).
2) Carbamoyl phosphate => N-Carbamoyl-L-aspartate. Carbamoyl phosphate + L-Aspartate <=> Orthophosphate + N-Carbamoyl-L-aspartate (R01397, EC 2.1.3.2). Catalysed by aspartate carbamoyltransferase catalytic subunit: pyrB (UPTC3659_1265).
3) N-Carbamoyl-L-aspartate => (S)-Dihydroorotate. (S)-Dihydroorotate + H2O <=> N-Carbamoyl-L-aspartate (R01993, EC 3.5.2.3). Catalysed by dihydroorotase: pyrC (UPTC3659_0058), UPTC3659_1434.
4) (S)-Dihydroorotate => Orotate. (S)-Dihydroorotate + Quinone <=> Orotate + Hydroquinone (R01868, EC 1.3.5.2). Catalysed by dihydroorotate dehydrogenase: pyrD (UPTC3659_0724).
5) Orotate + 5-Phospho-alpha-D-ribose 1-diphosphate => Orotidine 5'-phosphate. Orotidine 5'-phosphate + Diphosphate <=> Orotate + 5-Phospho-alpha-D-ribose 1-diphosphate (R01870, EC 2.4.2.10). Catalysed by orotate phosphoribosyltransferase: pyrE (UPTC3659_1718).
6) Orotidine 5'-phosphate => UMP. Orotidine 5'-phosphate <=> UMP + CO2 (R00965, EC 4.1.1.23). Catalysed by orotidine-5'-phosphate decarboxylase: pyrF (UPTC3659_0574).

Pyridoxal phosphate biosynthesis, erythrose-4P => pyridoxal-P (module M00124, partly present):
1) D-Erythrose 4-phosphate <=> 4-Phospho-D-erythronate. Reaction R01825. No gene is listed for this step.
2) 4-Phospho-D-erythronate <=> 2-Oxo-3-hydroxy-4-phosphobutanoate. Reaction R04210. No gene is listed for this step.
3) 2-Oxo-3-hydroxy-4-phosphobutanoate <=> O-Phospho-4-hydroxy-L-threonine. O-Phospho-4-hydroxy-L-threonine + 2-Oxoglutarate <=> 2-Oxo-3-hydroxy-4-phosphobutanoate + L-Glutamate (R05085, EC 2.6.1.52). Catalysed by phosphoserine aminotransferase: serC (UPTC3659_1559).
4) O-Phospho-4-hydroxy-L-threonine => 2-Amino-3-oxo-4-phosphonooxybutyrate. O-Phospho-4-hydroxy-L-threonine + NAD+ <=> 2-Amino-3-oxo-4-phosphonooxybutyrate + NADH + H+ (R05681, EC 1.1.1.262). Catalysed by 4-hydroxythreonine-4-phosphate dehydrogenase: pdxA (UPTC3659_1141).
5) 2-Amino-3-oxo-4-phosphonooxybutyrate => 3-Amino-2-oxopropyl phosphate. 2-Amino-3-oxo-4-phosphonooxybutyrate <=> 3-Amino-2-oxopropyl phosphate + CO2 (R07406, EC 1.1.1.262). Catalysed by 4-hydroxythreonine-4-phosphate dehydrogenase: pdxA.
6) 3-Amino-2-oxopropyl phosphate => Pyridoxine phosphate. 3-Amino-2-oxopropyl phosphate + 1-Deoxy-D-xylulose 5-phosphate <=> Pyridoxine phosphate + Orthophosphate + 2 H2O (R05838, EC 2.6.99.2). Catalysed by pyridoxine 5-phosphate synthase: pdxJ (UPTC3659_1142).
7) Pyridoxine phosphate => Pyridoxal phosphate. Reaction R00278. No gene is listed for this step.

C1-unit interconversion, prokaryotes (module M00140, partly present):
1) Tetrahydrofolate => 5,10-Methylenetetrahydrofolate. 5,10-Methylenetetrahydrofolate + Glycine + H2O <=> Tetrahydrofolate + L-Serine (R00945, EC 2.1.2.1). Catalysed by glycine hydroxymethyltransferase: glyA (UPTC3659_0517).
2) 5,10-Methylenetetrahydrofolate <=> 5,10-Methenyltetrahydrofolate. 5,10-Methylenetetrahydrofolate + NADP+ <=> 5,10-Methenyltetrahydrofolate + NADPH (R01220, EC 1.5.1.5). Catalysed by methylenetetrahydrofolate dehydrogenase (NADP+) / methenyltetrahydrofolate cyclohydrolase: folD (UPTC3659_0617).
3) 5,10-Methenyltetrahydrofolate <=> 10-Formyltetrahydrofolate. 5,10-Methenyltetrahydrofolate + H2O <=> 10-Formyltetrahydrofolate + H+ (R01655, EC 3.5.4.9). Catalysed by methylenetetrahydrofolate dehydrogenase (NADP+) / methenyltetrahydrofolate cyclohydrolase: folD.
4) 10-Formyltetrahydrofolate => Tetrahydrofolate. Reaction R00943. No gene is listed for this step.

Further reactions:
* Demethylmenaquinol => Menaquinol. Demethylmenaquinol + S-Adenosyl-L-methionine <=> Menaquinol + S-Adenosyl-L-homocysteine (R09736, EC 2.1.1.163). Catalysed by demethylmenaquinone methyltransferase / 2-methoxy-6-polyprenyl-1,4-benzoquinol methylase: ubiE (UPTC3659_1561).
* 4-Hydroxybenzoate + all-trans-Polyprenyl diphosphate => 4-Hydroxy-3-polyprenylbenzoate. all-trans-Polyprenyl diphosphate + 4-Hydroxybenzoate <=> 4-Hydroxy-3-polyprenylbenzoate + Diphosphate (R05000, EC 2.5.1.39). Catalysed by 4-hydroxybenzoate polyprenyltransferase: ubiA (UPTC3659_1642).
* 4-Hydroxy-3-polyprenylbenzoate => 2-Polyprenylphenol. 2-Polyprenylphenol + CO2 <=> 4-Hydroxy-3-polyprenylbenzoate (R04985, EC 4.1.1.98). Catalysed by 4-hydroxy-3-polyprenylbenzoate decarboxylase: menA (UPTC3659_0883); flavin prenyltransferase: ubiX (UPTC3659_0859).
* 2-Methoxy-6-all-trans-polyprenyl-1,4-benzoquinol => 5-Methoxy-2-methyl-3-(all-trans-polyprenyl)benzene-1,4-diol. S-Adenosyl-L-methionine + 2-Methoxy-6-all-trans-polyprenyl-1,4-benzoquinol <=> S-Adenosyl-L-homocysteine + 5-Methoxy-2-methyl-3-(all-trans-polyprenyl)benzene-1,4-diol (R09737, EC 2.1.1.201). Catalysed by demethylmenaquinone methyltransferase / 2-methoxy-6-polyprenyl-1,4-benzoquinol methylase: ubiE.
* Coproporphyrin III => Fe-coproporphyrin III. Fe-coproporphyrin III + 2 H+ <=> Coproporphyrin III + Fe2+ (R11329, EC 4.99.1.9). Catalysed by protoporphyrin/coproporphyrin ferrochelatase: hemH.
* Nicotinate D-ribonucleotide => Deamino-NAD+. ATP + Nicotinate D-ribonucleotide <=> Diphosphate + Deamino-NAD+ (R03005, EC 2.7.7.18). Catalysed by nicotinate-nucleotide adenylyltransferase: nadD (UPTC3659_0434).
* Deamino-NAD+ => NAD+. ATP + Deamino-NAD+ + Ammonia <=> AMP + Diphosphate + NAD+ (R00189, EC 6.3.1.5). Catalysed by NAD+ synthase: nadE (UPTC3659_1107).
* 7,8-Dihydroneopterin => 6-(Hydroxymethyl)-7,8-dihydropterin. 7,8-Dihydroneopterin <=> Glycolaldehyde + 6-(Hydroxymethyl)-7,8-dihydropterin (R03504, EC 4.1.2.25). Catalysed by 7,8-dihydroneopterin aldolase/epimerase/oxygenase: folB (UPTC3659_0196).
* 6-(Hydroxymethyl)-7,8-dihydropterin => Dihydropteroate. 6-(Hydroxymethyl)-7,8-dihydropterin + 4-Aminobenzoate <=> Dihydropteroate + H2O (R03066, EC 2.5.1.15). Catalysed by dihydropteroate synthase: folP (UPTC3659_0771).
* 6-Hydroxymethyl-7,8-dihydropterin diphosphate => Dihydropteroate. 6-Hydroxymethyl-7,8-dihydropterin diphosphate + 4-Aminobenzoate <=> Diphosphate + Dihydropteroate (R03067, EC 2.5.1.15). Catalysed by dihydropteroate synthase: folP.
* Dihydropteroate => Dihydrofolate. ATP + Dihydropteroate + L-Glutamate <=> ADP + Orthophosphate + Dihydrofolate (R02237, EC 6.3.2.12, 6.3.2.17). Catalysed by dihydrofolate synthase / folylpolyglutamate synthase: folC (UPTC3659_1254).
* D-Glucose 1-phosphate => UDP-glucose. UTP + D-Glucose 1-phosphate <=> Diphosphate + UDP-glucose (R00289, EC 2.7.7.9). Catalysed by UTP--glucose-1-phosphate uridylyltransferase: galU (UPTC3659_0270).
* 6-Amino-6-deoxyfutalosine => Futalosine. 6-Amino-6-deoxyfutalosine + H2O <=> Futalosine + Ammonia (R10695, EC 3.5.4.40). Catalysed by aminodeoxyfutalosine deaminase: UPTC3659_0246.
* L-Valine <=> 3-Methyl-2-oxobutanoic acid. L-Valine + 2-Oxoglutarate <=> 3-Methyl-2-oxobutanoic acid + L-Glutamate (R01214, EC 2.6.1.42). Catalysed by branched-chain amino acid aminotransferase: ilvE (UPTC3659_1618).
* 8-Amino-7-(carboxyamino)nonanoate => Dethiobiotin. 8-Amino-7-(carboxyamino)nonanoate + ATP <=> Dethiobiotin + ADP + Orthophosphate (R12934, EC 6.3.3.3). Catalysed by dethiobiotin synthetase: bioD.
* Chorismate => 4-Amino-4-deoxychorismate. Chorismate + L-Glutamine <=> 4-Amino-4-deoxychorismate + L-Glutamate (R01716, EC 2.6.1.85). Catalysed by para-aminobenzoate synthetase component II: pabA (UPTC3659_1198); para-aminobenzoate synthetase / 4-amino-4-deoxychorismate lyase: pabBC (UPTC3659_1197).
* 4-Amino-4-deoxychorismate => 4-Aminobenzoate. 4-Amino-4-deoxychorismate <=> 4-Aminobenzoate + Pyruvate (R05553, EC 4.1.3.38). Catalysed by para-aminobenzoate synthetase / 4-amino-4-deoxychorismate lyase: pabBC.
* GTP => 7,8-Dihydroneopterin 3'-triphosphate. GTP + H2O <=> 7,8-Dihydroneopterin 3'-triphosphate + Formate (R00424, EC 3.5.4.16). Catalysed by GTP cyclohydrolase IA: folE (UPTC3659_1690); GTP cyclohydrolase I: UPTC3659_1212.
* 7,8-Dihydroneopterin 3'-triphosphate => 6-Pyruvoyltetrahydropterin. 7,8-Dihydroneopterin 3'-triphosphate <=> 6-Pyruvoyltetrahydropterin + Triphosphate (R04286, EC 4.2.3.12). Catalysed by 6-pyruvoyltetrahydropterin/6-carboxytetrahydropterin synthase: queD (UPTC3659_1637).
* 4-Methyl-5-(2-phosphooxyethyl)thiazole + 4-Amino-5-hydroxymethyl-2-methylpyrimidine diphosphate => Thiamin monophosphate. 4-Amino-5-hydroxymethyl-2-methylpyrimidine diphosphate + 4-Methyl-5-(2-phosphooxyethyl)thiazole <=> Diphosphate + Thiamin monophosphate (R03223, EC 2.5.1.3). Catalysed by thiamine-phosphate pyrophosphorylase: thiE, UPTC3659_1362.
* NAD+ => NADP+. ATP + NAD+ <=> ADP + NADP+ (R00104, EC 2.7.1.23). Catalysed by NAD+ kinase: ppnK (UPTC3659_0746).
* Tetrahydrofolate <=> THF-L-glutamate. ATP + Tetrahydrofolate + L-Glutamate <=> ADP + Orthophosphate + THF-L-glutamate (R00942, EC 6.3.2.17). Catalysed by dihydrofolate synthase / folylpolyglutamate synthase: folC.
* Thiamine => 5-(2-Hydroxyethyl)-4-methylthiazole + 4-Amino-5-hydroxymethyl-2-methylpyrimidine. Thiamine + H2O <=> 4-Amino-5-hydroxymethyl-2-methylpyrimidine + 5-(2-Hydroxyethyl)-4-methylthiazole + H+ (R02133, EC 3.5.99.2). Catalysed by thiaminase (transcriptional activator TenA): UPTC3659_0305.
* 4-Amino-5-hydroxymethyl-2-methylpyrimidine => 4-Amino-2-methyl-5-(phosphooxymethyl)pyrimidine. ATP + 4-Amino-5-hydroxymethyl-2-methylpyrimidine <=> ADP + 4-Amino-2-methyl-5-(phosphooxymethyl)pyrimidine (R03471, EC 2.7.1.49). Catalysed by hydroxymethylpyrimidine/phosphomethylpyrimidine kinase: thiD.
* 5-(2-Hydroxyethyl)-4-methylthiazole => 4-Methyl-5-(2-phosphooxyethyl)thiazole. ATP + 5-(2-Hydroxyethyl)-4-methylthiazole <=> ADP + 4-Methyl-5-(2-phosphooxyethyl)thiazole (R04448, EC 2.7.1.50). Catalysed by hydroxyethylthiazole kinase: thiM (UPTC3659_1338).
* L-Methionine => S-Adenosyl-L-methionine. Orthophosphate + Diphosphate + S-Adenosyl-L-methionine <=> ATP + L-Methionine + H2O (R00177, EC 2.5.1.6). Catalysed by S-adenosylmethionine synthetase: metK (UPTC3659_1263).
* Nicotinamide => Nicotinate. Nicotinamide + H2O <=> Nicotinate + Ammonia (R01268, EC 3.5.1.19). Catalysed by nicotinamidase/pyrazinamidase: pncA (UPTC3659_0224).
* Nicotinate => Nicotinate D-ribonucleotide. Nicotinate D-ribonucleotide + Diphosphate + ADP + Orthophosphate <=> Nicotinate + 5-Phospho-alpha-D-ribose 1-diphosphate + ATP + H2O + H+ (R01724, EC 6.3.4.21). Catalysed by nicotinate phosphoribosyltransferase: pncBI (UPTC3659_1401).
* L-Cysteine => [Enzyme]-S-sulfanylcysteine. [Enzyme]-cysteine + L-Cysteine <=> [Enzyme]-S-sulfanylcysteine + L-Alanine (R07460, EC 2.8.1.7). Catalysed by cysteine desulfurase: iscS (UPTC3659_1695).
* THF-polyglutamate <=> THF-polyglutamate. ATP + THF-polyglutamate(n) + L-Glutamate <=> ADP + Orthophosphate + THF-polyglutamate(n+1) (R04241, EC 6.3.2.17). Catalysed by dihydrofolate synthase / folylpolyglutamate synthase: folC.

Other genes on the map:
* folK (UPTC3659_0249): 6-hydroxymethyl-7,8-dihydropterin pyrophosphokinase [K00950; EC 2.7.6.3]

Modules complete in this genome:
* Adenine ribonucleotide biosynthesis, IMP => ADP,ATP (M00049)
* Pyrimidine ribonucleotide biosynthesis, UMP => UDP/UTP,CDP/CTP (M00052)
* Coenzyme A biosynthesis, pantothenate => CoA (M00120)
* Heme biosynthesis, plants and bacteria, glutamate => heme (M00121)
* Biotin biosynthesis, pimeloyl-ACP/CoA => biotin (M00123)
* Molybdenum cofactor biosynthesis, GTP => molybdenum cofactor (M00880)
* Menaquinone biosynthesis, modified futalosine pathway (M00931)
